One subsystem of 241209_NGAM_coef_update_GAM (AzizBenA/iABA974_SoF1_GEM), a genome-scale metabolic model of an organism or community that the file does not name: 17 reactions and 19 genes.
The model file names no subsystems; reactions are grouped by the subsystem or pathway that their identifiers have in BiGG, VMH, KEGG or MetaCyc, so a group may be only a fragment of its pathway.

- Aminoacetone + H+ + Nicotinamide adenine dinucleotide - reduced <=> 1-Aminopropan-2-ol + Nicotinamide adenine dinucleotide in the cytosol. Aminopropanol dehydrogenase reversible (EC 1.1.1.75, 2.3.1.37), encoded by AAFOLC_02815.
- L-Aspartate + ATP <=> 4-Phospho-L-aspartate + ADP in the cytosol. Aspartate kinase (EC 2.7.2.4), encoded by AAFOLC_03620.
- L-Aspartate 4-semialdehyde + Nicotinamide adenine dinucleotide phosphate + Phosphate <=> 4-Phospho-L-aspartate + H+ + Nicotinamide adenine dinucleotide phosphate - reduced in the cytosol. Aspartate-semialdehyde dehydrogenase (EC 1.2.1.11), encoded by AAFOLC_19405.
- L-Allo-threonine + Nicotinamide adenine dinucleotide phosphate <=> L-2-Amino-3-oxobutanoate + H+ + Nicotinamide adenine dinucleotide phosphate - reduced in the cytosol. L-allo-threonine dehydrogenase (EC 1.1.1.381), encoded by AAFOLC_09245.
- L-Homoserine + Nicotinamide adenine dinucleotide phosphate <=> L-Aspartate 4-semialdehyde + H+ + Nicotinamide adenine dinucleotide phosphate - reduced in the cytosol. Homoserine dehydrogenase (NADPH) (EC 1.1.1.3), encoded by AAFOLC_14090.
- L-Aspartate 4-semialdehyde + Pyruvate => 2,3-Dihydrodipicolinate + 2 H2O + H+ in the cytosol. Dihydrodipicolinate synthase, encoded by AAFOLC_15925 or AAFOLC_19185.
- 2,3-Dihydrodipicolinate + H+ + Nicotinamide adenine dinucleotide phosphate - reduced => Nicotinamide adenine dinucleotide phosphate + 2,3,4,5-Tetrahydrodipicolinate in the cytosol. Dihydrodipicolinate reductase (NADPH) (EC 1.3.1.26), encoded by AAFOLC_05785.
- H2O + Succinyl-CoA + 2,3,4,5-Tetrahydrodipicolinate => Coenzyme A + N-Succinyl-2-L-amino-6-oxoheptanedioate in the cytosol. Tetrahydrodipicolinate succinylase (EC 2.3.1.117), encoded by AAFOLC_01620.
- 2-Oxoglutarate + N-Succinyl-LL-2,6-diaminoheptanedioate <=> L-Glutamate + N-Succinyl-2-L-amino-6-oxoheptanedioate in the cytosol. Succinyldiaminopimelate transaminase (EC 2.6.1.17), encoded by AAFOLC_02700 or AAFOLC_05205 or AAFOLC_10795.
- ATP + L-Homoserine => ADP + H+ + O-Phospho-L-homoserine in the cytosol. Homoserine kinase (EC 2.7.1.39), encoded by AAFOLC_06385.
- H2O + O-Phospho-L-homoserine => Phosphate + L-Threonine in the cytosol. Threonine synthase (EC 4.2.3.1), encoded by AAFOLC_14490.
- L-Threonine => Acetaldehyde + Glycine in the cytosol. Threonine aldolase (EC 4.1.2.48, 4.1.2.5), encoded by AAFOLC_15865.
- H2O + N-Succinyl-LL-2,6-diaminoheptanedioate => LL-2,6-Diaminoheptanedioate + Succinate in the cytosol. Succinyl-diaminopimelate desuccinylase (EC 3.5.1.18), encoded by AAFOLC_02295 or AAFOLC_12265.
- LL-2,6-Diaminoheptanedioate <=> Meso-2,6-Diaminoheptanedioate in the cytosol. Diaminopimelate epimerase (EC 5.1.1.7), encoded by AAFOLC_01445.
- Meso-2,6-Diaminoheptanedioate + H+ => CO2 + L-Lysine in the cytosol. Diaminopimelate decarboxylase (EC 4.1.1.20), encoded by AAFOLC_02910.
- H+ + L-Lysine => 1,5-Diaminopentane + CO2 in the cytosol. Lysine decarboxylase (EC 4.1.1.18), no gene assigned.
- L-Allo-threonine => Acetaldehyde + Glycine in the cytosol. L-allo-Threonine Aldolase, encoded by AAFOLC_15865.

Genes: AAFOLC_02815, AAFOLC_19405, AAFOLC_03620, AAFOLC_09245, AAFOLC_02910, AAFOLC_01445, AAFOLC_05785, AAFOLC_15925, AAFOLC_19185, AAFOLC_14090, AAFOLC_06385, AAFOLC_02295, AAFOLC_12265, AAFOLC_02700, AAFOLC_05205, AAFOLC_10795, AAFOLC_01620, AAFOLC_15865, AAFOLC_14490

Subsystem: Threonine and Lysine Metabolism